One subsystem of NT5004 (franciscozorrilla/melanie_screen_GEMs), a genome-scale metabolic model of an organism or community that the file does not name: 3 reactions and 3 genes.
The model file names no subsystems; reactions are grouped by the subsystem or pathway that their identifiers have in BiGG, VMH, KEGG or MetaCyc, so a group may be only a fragment of its pathway.

1. Glycine C acetyltransferase  irreversible, EC 2.3.1.37
   L-2-Amino-3-oxobutanoate + CoA → Acetyl-CoA + Glycine  (cytosol)
   Genes: NZ_CP040530_1_4104

2. L-allo-Threonine Aldolase, EC 4.1.2.5
   L-Allo-threonine → Acetaldehyde + Glycine  (cytosol)
   Genes: NZ_CP040530_1_3456 or NZ_CP040530_1_4558

3. Threonine aldolase, EC 4.1.2.5
   L-Threonine → Acetaldehyde + Glycine  (cytosol)
   Genes: NZ_CP040530_1_3456 or NZ_CP040530_1_4558

Genes: NZ_CP040530_1_4104, NZ_CP040530_1_3456, NZ_CP040530_1_4558

Subsystem: Glycine, serine, alanine, and threonine metabolism